Histidine metabolism in an organism or community that the file does not name
Subsystem of iMF721 4 April 2014 (combogenomics/SyntheticMicrobialLoop), a genome-scale metabolic model of an organism or community that the file does not name. It holds 15 reactions and 13 genes.
The model file names no subsystems; reactions are grouped by the subsystem or pathway that their identifiers have in BiGG, VMH, KEGG or MetaCyc, so a group may be only a fragment of its pathway.

1. L-Histidinol-phosphate phosphohydrolase, EC 3.1.3.15
   H2O + L-histidinol-phosphate → Phosphate_HO4P + H+ + L-Histidinol  (cytosol)
   Genes: PSHAb0491

2. L-Histidinol:NAD+ oxidoreductase, EC 1.1.1.23
   NAD + L-Histidinol ⇌ NADH + H+ + L-Histidinal  (cytosol)
   Genes: PSHAb0493

3. L-Histidinal:NAD+ oxidoreductase, EC 1.1.1.23
   H2O + NAD + L-Histidinal ⇌ NADH + 2 H+ + L-Histidine  (cytosol)
   Genes: PSHAb0493

4. L-Histidine ammonia-lyase, EC 4.3.1.3
   L-Histidine ⇌ NH3 + Urocanate  (cytosol)
   Genes: PSHAa2740

5. 4,5-Dihydro-4-oxo-5-imidazolepropanoate hydro-lyase, EC 4.2.1.49
   4-Imidazolone-5-propanoate ⇌ H2O + Urocanate  (cytosol)
   Genes: PSHAa2739

6. Imidazole acetaldehyde:NAD+ oxidoreductase, EC 1.2.1.3
   H2O + NAD + Imidazole acetaldehyde ⇌ NADH + 2 H+ + 4-Imidazoleacetate  (cytosol)
   Genes: PSHAb0219

7. Phosphoribosyl-ATP pyrophosphohydrolase, EC 3.6.1.31
   H2O + Phosphoribosyl-ATP → PPi + Phosphoribosyl-AMP  (cytosol)
   Genes: PSHAb0482

8. 1-(5-phospho-D-ribosyl)-AMP 1,6-hydrolase, EC 3.5.4.19
   H2O + Phosphoribosyl-AMP ⇌ phosphoribosylformiminoaicar-phosphate  (cytosol)
   Genes: PSHAb0482

9. N-(5'-Phospho-D-ribosylformimino)-5-amino-1-, EC 5.3.1.16
   phosphoribosylformiminoaicar-phosphate ⇌ phosphoribulosylformimino-AICAR-phosphate  (cytosol)
   Genes: PSHAb0489

10. Imidazole-glycerol-3-phosphate synthase, EC 2.4.2.-, 4.1.3.-, 4.3.2.10
   L-Glutamine + phosphoribulosylformimino-AICAR-phosphate → L-Glutamate + H+ + D-erythro-imidazol-glycerol-phosphate + AICAR  (cytosol)
   Genes: PSHAb0490 and PSHAb0483

11. N-Formimino-L-glutamate formiminohydrolase, EC 3.5.3.8
   H2O + N-Formimino-L-glutamate ⇌ L-Glutamate + Formamide  (cytosol)
   Genes: PSHAa2735

12. 5-Amino-2-oxopentanoate:2-oxoglutarate aminotransferase, EC 2.6.1.9
   2-Oxoglutarate + L-histidinol-phosphate ⇌ L-Glutamate + imidazole acetol-phosphate  (cytosol)
   Genes: PSHAb0492

13. D-erythro-1-(Imidazol-4-yl)glycerol 3-phosphate hydro-lyase, EC 4.2.1.19
   D-erythro-imidazol-glycerol-phosphate → H2O + imidazole acetol-phosphate  (cytosol)
   Genes: PSHAb0491

14. 4-imidazolone-5-propanoate amidohydrolase, EC 3.5.2.7
   H2O + 4-Imidazolone-5-propanoate → N-Formimino-L-glutamate  (cytosol)
   Genes: PSHAa2737

15. 1-(5-Phospho-D-ribosyl)-ATP:pyrophosphate phosphoribosyl-transferase, EC 2.4.2.17
   PPi + Phosphoribosyl-ATP ⇌ ATP + PRPP  (cytosol)
   Genes: PSHAb0494

Genes: PSHAb0491, PSHAb0219, PSHAb0493, PSHAb0482, PSHAb0489, PSHAa2735, PSHAa2737, PSHAa2739, PSHAb0492, PSHAa2740, PSHAb0494, PSHAb0490, PSHAb0483